Gastric triacylglycerol lipase (gene LIPF, UniProt P07098, HMDBP00236, locus 10q23.31); also called GL, Gastric lipase (part 6 of 28)

Organism: Homo sapiens

Associated metabolites:
TG(16:0/18:2(9Z,12Z)/18:0); TG(16:0/18:2(9Z,12Z)/22:0); TG(16:0/18:2(9Z,12Z)/24:0); TG(16:0/18:2(9Z,12Z)/14:1(9Z)); TG(16:0/18:2(9Z,12Z)/16:1(9Z)); TG(16:0/18:2(9Z,12Z)/18:1(11Z)); TG(16:0/18:2(9Z,12Z)/18:1(9Z)); TG(16:0/18:2(9Z,12Z)/20:3(5Z,8Z,11Z)); TG(16:0/18:2(9Z,12Z)/22:1(13Z)); TG(16:0/18:2(9Z,12Z)/24:1(15Z)); TG(16:0/18:2(9Z,12Z)/18:3(6Z,9Z,12Z)); TG(16:0/18:2(9Z,12Z)/20:2n6); TG(16:0/18:2(9Z,12Z)/20:3n6); TG(16:0/18:2(9Z,12Z)/22:2(13Z,16Z)); TG(16:0/18:2(9Z,12Z)/22:4(7Z,10Z,13Z,16Z)); TG(16:0/18:2(9Z,12Z)/22:5(4Z,7Z,10Z,13Z,16Z)); TG(16:0/18:2(9Z,12Z)/18:3(9Z,12Z,15Z)); TG(16:0/18:2(9Z,12Z)/18:4(6Z,9Z,12Z,15Z)); TG(16:0/18:2(9Z,12Z)/20:4(8Z,11Z,14Z,17Z)); TG(16:0/18:2(9Z,12Z)/20:5(5Z,8Z,11Z,14Z,17Z)); TG(16:0/18:2(9Z,12Z)/22:5(7Z,10Z,13Z,16Z,19Z)); TG(16:0/18:2(9Z,12Z)/22:6(4Z,7Z,10Z,13Z,16Z,19Z)); TG(16:0/18:2(9Z,12Z)/O-18:0); TG(16:0/18:3(6Z,9Z,12Z)/16:0); TG(16:0/18:3(6Z,9Z,12Z)/18:0); TG(16:0/18:3(6Z,9Z,12Z)/20:0); TG(16:0/18:3(6Z,9Z,12Z)/22:0); TG(16:0/18:3(6Z,9Z,12Z)/24:0); TG(16:0/18:3(6Z,9Z,12Z)/14:1(9Z)); TG(16:0/18:3(6Z,9Z,12Z)/16:1(9Z)); TG(16:0/18:3(6Z,9Z,12Z)/18:1(11Z)); TG(16:0/18:3(6Z,9Z,12Z)/18:1(9Z)); TG(16:0/18:3(6Z,9Z,12Z)/20:1(11Z)); TG(16:0/18:3(6Z,9Z,12Z)/20:3(5Z,8Z,11Z)); TG(16:0/18:3(6Z,9Z,12Z)/22:1(13Z)); TG(16:0/18:3(6Z,9Z,12Z)/24:1(15Z)); TG(16:0/18:3(6Z,9Z,12Z)/18:2(9Z,12Z)); TG(16:0/18:3(6Z,9Z,12Z)/18:3(6Z,9Z,12Z)); TG(16:0/18:3(6Z,9Z,12Z)/20:2n6); TG(16:0/18:3(6Z,9Z,12Z)/20:3n6); TG(16:0/18:3(6Z,9Z,12Z)/20:4(5Z,8Z,11Z,14Z)); TG(16:0/18:3(6Z,9Z,12Z)/22:2(13Z,16Z)); TG(16:0/18:3(6Z,9Z,12Z)/22:4(7Z,10Z,13Z,16Z)); TG(16:0/18:3(6Z,9Z,12Z)/22:5(4Z,7Z,10Z,13Z,16Z)); TG(16:0/18:3(6Z,9Z,12Z)/18:3(9Z,12Z,15Z)); TG(16:0/18:3(6Z,9Z,12Z)/18:4(6Z,9Z,12Z,15Z)); TG(16:0/18:3(6Z,9Z,12Z)/20:4(8Z,11Z,14Z,17Z)); TG(16:0/18:3(6Z,9Z,12Z)/20:5(5Z,8Z,11Z,14Z,17Z)); TG(16:0/18:3(6Z,9Z,12Z)/22:5(7Z,10Z,13Z,16Z,19Z)); TG(16:0/18:3(6Z,9Z,12Z)/22:6(4Z,7Z,10Z,13Z,16Z,19Z)); TG(16:0/18:3(6Z,9Z,12Z)/O-18:0); TG(16:0/20:2n6/16:0); TG(16:0/20:2n6/18:0); TG(16:0/20:2n6/20:0); TG(16:0/20:2n6/22:0); TG(16:0/20:2n6/24:0); TG(16:0/20:2n6/14:1(9Z)); TG(16:0/20:2n6/16:1(9Z)); TG(16:0/20:2n6/18:1(11Z)); TG(16:0/20:2n6/18:1(9Z)); TG(16:0/20:2n6/20:1(11Z)); TG(16:0/20:2n6/20:3(5Z,8Z,11Z)); TG(16:0/20:2n6/22:1(13Z)); TG(16:0/20:2n6/24:1(15Z)); TG(16:0/20:2n6/18:2(9Z,12Z)); TG(16:0/20:2n6/18:3(6Z,9Z,12Z)); TG(16:0/20:2n6/20:2n6); TG(16:0/20:2n6/20:3n6); TG(16:0/20:2n6/20:4(5Z,8Z,11Z,14Z)); TG(16:0/20:2n6/22:2(13Z,16Z)); TG(16:0/20:2n6/22:4(7Z,10Z,13Z,16Z)); TG(16:0/20:2n6/22:5(4Z,7Z,10Z,13Z,16Z)); TG(16:0/20:2n6/18:3(9Z,12Z,15Z)); TG(16:0/20:2n6/18:4(6Z,9Z,12Z,15Z)); TG(16:0/20:2n6/20:4(8Z,11Z,14Z,17Z)); TG(16:0/20:2n6/20:5(5Z,8Z,11Z,14Z,17Z)); TG(16:0/20:2n6/22:5(7Z,10Z,13Z,16Z,19Z)); TG(16:0/20:2n6/22:6(4Z,7Z,10Z,13Z,16Z,19Z)); TG(16:0/20:2n6/O-18:0); TG(16:0/20:3n6/16:0); TG(16:0/20:3n6/18:0); TG(16:0/20:3n6/20:0); TG(16:0/20:3n6/22:0); TG(16:0/20:3n6/24:0); TG(16:0/20:3n6/14:1(9Z)); TG(16:0/20:3n6/16:1(9Z)); TG(16:0/20:3n6/18:1(11Z)); TG(16:0/20:3n6/18:1(9Z)); TG(16:0/20:3n6/20:1(11Z)); TG(16:0/20:3n6/20:3(5Z,8Z,11Z)); TG(16:0/20:3n6/22:1(13Z)); TG(16:0/20:3n6/24:1(15Z)); TG(16:0/20:3n6/18:2(9Z,12Z)); TG(16:0/20:3n6/18:3(6Z,9Z,12Z)); TG(16:0/20:3n6/20:2n6); TG(16:0/20:3n6/20:3n6); TG(16:0/20:3n6/20:4(5Z,8Z,11Z,14Z)); TG(16:0/20:3n6/22:2(13Z,16Z)); TG(16:0/20:3n6/22:4(7Z,10Z,13Z,16Z)); TG(16:0/20:3n6/22:5(4Z,7Z,10Z,13Z,16Z)); TG(16:0/20:3n6/18:3(9Z,12Z,15Z)); TG(16:0/20:3n6/18:4(6Z,9Z,12Z,15Z)); TG(16:0/20:3n6/20:4(8Z,11Z,14Z,17Z)); TG(16:0/20:3n6/20:5(5Z,8Z,11Z,14Z,17Z)); TG(16:0/20:3n6/22:5(7Z,10Z,13Z,16Z,19Z)); TG(16:0/20:3n6/22:6(4Z,7Z,10Z,13Z,16Z,19Z)); TG(16:0/20:3n6/O-18:0); TG(16:0/20:4(5Z,8Z,11Z,14Z)/16:0); TG(16:0/20:4(5Z,8Z,11Z,14Z)/18:0); TG(16:0/20:4(5Z,8Z,11Z,14Z)/20:0); TG(16:0/20:4(5Z,8Z,11Z,14Z)/22:0); TG(16:0/20:4(5Z,8Z,11Z,14Z)/24:0); TG(16:0/20:4(5Z,8Z,11Z,14Z)/14:1(9Z)); TG(16:0/20:4(5Z,8Z,11Z,14Z)/16:1(9Z)); TG(16:0/20:4(5Z,8Z,11Z,14Z)/18:1(11Z)); TG(16:0/20:4(5Z,8Z,11Z,14Z)/18:1(9Z)); TG(16:0/20:4(5Z,8Z,11Z,14Z)/20:1(11Z)); TG(16:0/20:4(5Z,8Z,11Z,14Z)/20:3(5Z,8Z,11Z)); TG(16:0/20:4(5Z,8Z,11Z,14Z)/22:1(13Z)); TG(16:0/20:4(5Z,8Z,11Z,14Z)/24:1(15Z)); TG(16:0/20:4(5Z,8Z,11Z,14Z)/18:2(9Z,12Z)); TG(16:0/20:4(5Z,8Z,11Z,14Z)/18:3(6Z,9Z,12Z)); TG(16:0/20:4(5Z,8Z,11Z,14Z)/20:2n6); TG(16:0/20:4(5Z,8Z,11Z,14Z)/20:3n6); TG(16:0/20:4(5Z,8Z,11Z,14Z)/22:2(13Z,16Z)); TG(16:0/20:4(5Z,8Z,11Z,14Z)/22:4(7Z,10Z,13Z,16Z)); TG(16:0/20:4(5Z,8Z,11Z,14Z)/22:5(4Z,7Z,10Z,13Z,16Z)); TG(16:0/20:4(5Z,8Z,11Z,14Z)/18:3(9Z,12Z,15Z)); TG(16:0/20:4(5Z,8Z,11Z,14Z)/18:4(6Z,9Z,12Z,15Z)); TG(16:0/20:4(5Z,8Z,11Z,14Z)/20:4(8Z,11Z,14Z,17Z)); TG(16:0/20:4(5Z,8Z,11Z,14Z)/20:5(5Z,8Z,11Z,14Z,17Z)); TG(16:0/20:4(5Z,8Z,11Z,14Z)/22:5(7Z,10Z,13Z,16Z,19Z)); TG(16:0/20:4(5Z,8Z,11Z,14Z)/22:6(4Z,7Z,10Z,13Z,16Z,19Z)); TG(16:0/20:4(5Z,8Z,11Z,14Z)/O-18:0); TG(16:0/22:2(13Z,16Z)/16:0); TG(16:0/22:2(13Z,16Z)/18:0); TG(16:0/22:2(13Z,16Z)/20:0); TG(16:0/22:2(13Z,16Z)/22:0); TG(16:0/22:2(13Z,16Z)/24:0); TG(16:0/22:2(13Z,16Z)/14:1(9Z)); TG(16:0/22:2(13Z,16Z)/16:1(9Z)); TG(16:0/22:2(13Z,16Z)/18:1(11Z)); TG(16:0/22:2(13Z,16Z)/18:1(9Z)); TG(16:0/22:2(13Z,16Z)/20:1(11Z)); TG(16:0/22:2(13Z,16Z)/20:3(5Z,8Z,11Z)); TG(16:0/22:2(13Z,16Z)/22:1(13Z)); TG(16:0/22:2(13Z,16Z)/24:1(15Z)); TG(16:0/22:2(13Z,16Z)/18:2(9Z,12Z)); TG(16:0/22:2(13Z,16Z)/18:3(6Z,9Z,12Z)); TG(16:0/22:2(13Z,16Z)/20:2n6); TG(16:0/22:2(13Z,16Z)/20:3n6); TG(16:0/22:2(13Z,16Z)/20:4(5Z,8Z,11Z,14Z)); TG(16:0/22:2(13Z,16Z)/22:2(13Z,16Z)); TG(16:0/22:2(13Z,16Z)/22:4(7Z,10Z,13Z,16Z)); TG(16:0/22:2(13Z,16Z)/22:5(4Z,7Z,10Z,13Z,16Z)); TG(16:0/22:2(13Z,16Z)/18:3(9Z,12Z,15Z)); TG(16:0/22:2(13Z,16Z)/18:4(6Z,9Z,12Z,15Z)); TG(16:0/22:2(13Z,16Z)/20:4(8Z,11Z,14Z,17Z)); TG(16:0/22:2(13Z,16Z)/20:5(5Z,8Z,11Z,14Z,17Z)); TG(16:0/22:2(13Z,16Z)/22:5(7Z,10Z,13Z,16Z,19Z)); TG(16:0/22:2(13Z,16Z)/22:6(4Z,7Z,10Z,13Z,16Z,19Z)); TG(16:0/22:2(13Z,16Z)/O-18:0); TG(16:0/22:4(7Z,10Z,13Z,16Z)/16:0); TG(16:0/22:4(7Z,10Z,13Z,16Z)/18:0); TG(16:0/22:4(7Z,10Z,13Z,16Z)/20:0); TG(16:0/22:4(7Z,10Z,13Z,16Z)/22:0); TG(16:0/22:4(7Z,10Z,13Z,16Z)/24:0); TG(16:0/22:4(7Z,10Z,13Z,16Z)/14:1(9Z)); TG(16:0/22:4(7Z,10Z,13Z,16Z)/16:1(9Z)); TG(16:0/22:4(7Z,10Z,13Z,16Z)/18:1(11Z)); TG(16:0/22:4(7Z,10Z,13Z,16Z)/18:1(9Z)); TG(16:0/22:4(7Z,10Z,13Z,16Z)/20:1(11Z)); TG(16:0/22:4(7Z,10Z,13Z,16Z)/20:3(5Z,8Z,11Z)); TG(16:0/22:4(7Z,10Z,13Z,16Z)/22:1(13Z)); TG(16:0/22:4(7Z,10Z,13Z,16Z)/24:1(15Z)); TG(16:0/22:4(7Z,10Z,13Z,16Z)/18:2(9Z,12Z)); TG(16:0/22:4(7Z,10Z,13Z,16Z)/18:3(6Z,9Z,12Z)); TG(16:0/22:4(7Z,10Z,13Z,16Z)/20:2n6); TG(16:0/22:4(7Z,10Z,13Z,16Z)/20:3n6); TG(16:0/22:4(7Z,10Z,13Z,16Z)/20:4(5Z,8Z,11Z,14Z)); TG(16:0/22:4(7Z,10Z,13Z,16Z)/22:2(13Z,16Z)); TG(16:0/22:4(7Z,10Z,13Z,16Z)/22:4(7Z,10Z,13Z,16Z)); TG(16:0/22:4(7Z,10Z,13Z,16Z)/22:5(4Z,7Z,10Z,13Z,16Z)); TG(16:0/22:4(7Z,10Z,13Z,16Z)/18:3(9Z,12Z,15Z)); TG(16:0/22:4(7Z,10Z,13Z,16Z)/18:4(6Z,9Z,12Z,15Z)); TG(16:0/22:4(7Z,10Z,13Z,16Z)/20:4(8Z,11Z,14Z,17Z)); TG(16:0/22:4(7Z,10Z,13Z,16Z)/20:5(5Z,8Z,11Z,14Z,17Z)); TG(16:0/22:4(7Z,10Z,13Z,16Z)/22:5(7Z,10Z,13Z,16Z,19Z)); TG(16:0/22:4(7Z,10Z,13Z,16Z)/22:6(4Z,7Z,10Z,13Z,16Z,19Z)); TG(16:0/22:4(7Z,10Z,13Z,16Z)/O-18:0); TG(16:0/22:5(4Z,7Z,10Z,13Z,16Z)/16:0); TG(16:0/22:5(4Z,7Z,10Z,13Z,16Z)/18:0); TG(16:0/22:5(4Z,7Z,10Z,13Z,16Z)/20:0); TG(16:0/22:5(4Z,7Z,10Z,13Z,16Z)/22:0); TG(16:0/22:5(4Z,7Z,10Z,13Z,16Z)/24:0); TG(16:0/22:5(4Z,7Z,10Z,13Z,16Z)/14:1(9Z)); TG(16:0/22:5(4Z,7Z,10Z,13Z,16Z)/16:1(9Z)); TG(16:0/22:5(4Z,7Z,10Z,13Z,16Z)/18:1(11Z)); TG(16:0/22:5(4Z,7Z,10Z,13Z,16Z)/18:1(9Z)); TG(16:0/22:5(4Z,7Z,10Z,13Z,16Z)/20:1(11Z)); TG(16:0/22:5(4Z,7Z,10Z,13Z,16Z)/20:3(5Z,8Z,11Z)); TG(16:0/22:5(4Z,7Z,10Z,13Z,16Z)/22:1(13Z)); TG(16:0/22:5(4Z,7Z,10Z,13Z,16Z)/24:1(15Z)); TG(16:0/22:5(4Z,7Z,10Z,13Z,16Z)/18:2(9Z,12Z)); TG(16:0/22:5(4Z,7Z,10Z,13Z,16Z)/18:3(6Z,9Z,12Z)); TG(16:0/22:5(4Z,7Z,10Z,13Z,16Z)/20:2n6); TG(16:0/22:5(4Z,7Z,10Z,13Z,16Z)/20:3n6); TG(16:0/22:5(4Z,7Z,10Z,13Z,16Z)/20:4(5Z,8Z,11Z,14Z)); TG(16:0/22:5(4Z,7Z,10Z,13Z,16Z)/22:2(13Z,16Z)); TG(16:0/22:5(4Z,7Z,10Z,13Z,16Z)/22:4(7Z,10Z,13Z,16Z)); TG(16:0/22:5(4Z,7Z,10Z,13Z,16Z)/22:5(4Z,7Z,10Z,13Z,16Z)); TG(16:0/22:5(4Z,7Z,10Z,13Z,16Z)/18:3(9Z,12Z,15Z)); TG(16:0/22:5(4Z,7Z,10Z,13Z,16Z)/18:4(6Z,9Z,12Z,15Z)); TG(16:0/22:5(4Z,7Z,10Z,13Z,16Z)/20:4(8Z,11Z,14Z,17Z)); TG(16:0/22:5(4Z,7Z,10Z,13Z,16Z)/20:5(5Z,8Z,11Z,14Z,17Z)); TG(16:0/22:5(4Z,7Z,10Z,13Z,16Z)/22:5(7Z,10Z,13Z,16Z,19Z)); TG(16:0/22:5(4Z,7Z,10Z,13Z,16Z)/22:6(4Z,7Z,10Z,13Z,16Z,19Z)); TG(16:0/22:5(4Z,7Z,10Z,13Z,16Z)/O-18:0); TG(16:0/18:3(9Z,12Z,15Z)/16:0); TG(16:0/18:3(9Z,12Z,15Z)/18:0); TG(16:0/18:3(9Z,12Z,15Z)/20:0); TG(16:0/18:3(9Z,12Z,15Z)/22:0); TG(16:0/18:3(9Z,12Z,15Z)/24:0); TG(16:0/18:3(9Z,12Z,15Z)/14:1(9Z)); TG(16:0/18:3(9Z,12Z,15Z)/16:1(9Z)); TG(16:0/18:3(9Z,12Z,15Z)/18:1(11Z)); TG(16:0/18:3(9Z,12Z,15Z)/18:1(9Z)); TG(16:0/18:3(9Z,12Z,15Z)/20:1(11Z)); TG(16:0/18:3(9Z,12Z,15Z)/20:3(5Z,8Z,11Z)); TG(16:0/18:3(9Z,12Z,15Z)/22:1(13Z)); TG(16:0/18:3(9Z,12Z,15Z)/24:1(15Z)); TG(16:0/18:3(9Z,12Z,15Z)/18:2(9Z,12Z)); TG(16:0/18:3(9Z,12Z,15Z)/18:3(6Z,9Z,12Z)); TG(16:0/18:3(9Z,12Z,15Z)/20:2n6); TG(16:0/18:3(9Z,12Z,15Z)/20:3n6); TG(16:0/18:3(9Z,12Z,15Z)/20:4(5Z,8Z,11Z,14Z)); TG(16:0/18:3(9Z,12Z,15Z)/22:2(13Z,16Z)); TG(16:0/18:3(9Z,12Z,15Z)/22:4(7Z,10Z,13Z,16Z)); TG(16:0/18:3(9Z,12Z,15Z)/22:5(4Z,7Z,10Z,13Z,16Z)); TG(16:0/18:3(9Z,12Z,15Z)/18:3(9Z,12Z,15Z)); TG(16:0/18:3(9Z,12Z,15Z)/18:4(6Z,9Z,12Z,15Z)); TG(16:0/18:3(9Z,12Z,15Z)/20:4(8Z,11Z,14Z,17Z)); TG(16:0/18:3(9Z,12Z,15Z)/20:5(5Z,8Z,11Z,14Z,17Z)); TG(16:0/18:3(9Z,12Z,15Z)/22:5(7Z,10Z,13Z,16Z,19Z)); TG(16:0/18:3(9Z,12Z,15Z)/22:6(4Z,7Z,10Z,13Z,16Z,19Z)); TG(16:0/18:3(9Z,12Z,15Z)/O-18:0); TG(16:0/18:4(6Z,9Z,12Z,15Z)/16:0); TG(16:0/18:4(6Z,9Z,12Z,15Z)/18:0); TG(16:0/18:4(6Z,9Z,12Z,15Z)/20:0); TG(16:0/18:4(6Z,9Z,12Z,15Z)/22:0); TG(16:0/18:4(6Z,9Z,12Z,15Z)/24:0); TG(16:0/18:4(6Z,9Z,12Z,15Z)/14:1(9Z)); TG(16:0/18:4(6Z,9Z,12Z,15Z)/16:1(9Z)); TG(16:0/18:4(6Z,9Z,12Z,15Z)/18:1(11Z)); TG(16:0/18:4(6Z,9Z,12Z,15Z)/18:1(9Z)); TG(16:0/18:4(6Z,9Z,12Z,15Z)/20:1(11Z)); TG(16:0/18:4(6Z,9Z,12Z,15Z)/20:3(5Z,8Z,11Z)); TG(16:0/18:4(6Z,9Z,12Z,15Z)/22:1(13Z)); TG(16:0/18:4(6Z,9Z,12Z,15Z)/24:1(15Z)); TG(16:0/18:4(6Z,9Z,12Z,15Z)/18:2(9Z,12Z)); TG(16:0/18:4(6Z,9Z,12Z,15Z)/18:3(6Z,9Z,12Z)); TG(16:0/18:4(6Z,9Z,12Z,15Z)/20:2n6); TG(16:0/18:4(6Z,9Z,12Z,15Z)/20:3n6); TG(16:0/18:4(6Z,9Z,12Z,15Z)/20:4(5Z,8Z,11Z,14Z)); TG(16:0/18:4(6Z,9Z,12Z,15Z)/22:2(13Z,16Z)); TG(16:0/18:4(6Z,9Z,12Z,15Z)/22:4(7Z,10Z,13Z,16Z)); TG(16:0/18:4(6Z,9Z,12Z,15Z)/22:5(4Z,7Z,10Z,13Z,16Z)); TG(16:0/18:4(6Z,9Z,12Z,15Z)/18:3(9Z,12Z,15Z)); TG(16:0/18:4(6Z,9Z,12Z,15Z)/18:4(6Z,9Z,12Z,15Z)); TG(16:0/18:4(6Z,9Z,12Z,15Z)/20:4(8Z,11Z,14Z,17Z)); TG(16:0/18:4(6Z,9Z,12Z,15Z)/20:5(5Z,8Z,11Z,14Z,17Z)); TG(16:0/18:4(6Z,9Z,12Z,15Z)/22:5(7Z,10Z,13Z,16Z,19Z)); TG(16:0/18:4(6Z,9Z,12Z,15Z)/22:6(4Z,7Z,10Z,13Z,16Z,19Z)); TG(16:0/18:4(6Z,9Z,12Z,15Z)/O-18:0); TG(16:0/20:4(8Z,11Z,14Z,17Z)/16:0); TG(16:0/20:4(8Z,11Z,14Z,17Z)/18:0); TG(16:0/20:4(8Z,11Z,14Z,17Z)/20:0); TG(16:0/20:4(8Z,11Z,14Z,17Z)/22:0); TG(16:0/20:4(8Z,11Z,14Z,17Z)/24:0); TG(16:0/20:4(8Z,11Z,14Z,17Z)/14:1(9Z)); TG(16:0/20:4(8Z,11Z,14Z,17Z)/16:1(9Z)); TG(16:0/20:4(8Z,11Z,14Z,17Z)/18:1(11Z)); TG(16:0/20:4(8Z,11Z,14Z,17Z)/18:1(9Z)); TG(16:0/20:4(8Z,11Z,14Z,17Z)/20:1(11Z)); TG(16:0/20:4(8Z,11Z,14Z,17Z)/20:3(5Z,8Z,11Z)); TG(16:0/20:4(8Z,11Z,14Z,17Z)/22:1(13Z)); TG(16:0/20:4(8Z,11Z,14Z,17Z)/24:1(15Z)); TG(16:0/20:4(8Z,11Z,14Z,17Z)/18:2(9Z,12Z)); TG(16:0/20:4(8Z,11Z,14Z,17Z)/18:3(6Z,9Z,12Z)); TG(16:0/20:4(8Z,11Z,14Z,17Z)/20:2n6); TG(16:0/20:4(8Z,11Z,14Z,17Z)/20:3n6); TG(16:0/20:4(8Z,11Z,14Z,17Z)/20:4(5Z,8Z,11Z,14Z)); TG(16:0/20:4(8Z,11Z,14Z,17Z)/22:2(13Z,16Z)); TG(16:0/20:4(8Z,11Z,14Z,17Z)/22:4(7Z,10Z,13Z,16Z)); TG(16:0/20:4(8Z,11Z,14Z,17Z)/22:5(4Z,7Z,10Z,13Z,16Z)); TG(16:0/20:4(8Z,11Z,14Z,17Z)/18:3(9Z,12Z,15Z)); TG(16:0/20:4(8Z,11Z,14Z,17Z)/18:4(6Z,9Z,12Z,15Z)); TG(16:0/20:4(8Z,11Z,14Z,17Z)/20:4(8Z,11Z,14Z,17Z)); TG(16:0/20:4(8Z,11Z,14Z,17Z)/20:5(5Z,8Z,11Z,14Z,17Z)); TG(16:0/20:4(8Z,11Z,14Z,17Z)/22:5(7Z,10Z,13Z,16Z,19Z)); TG(16:0/20:4(8Z,11Z,14Z,17Z)/22:6(4Z,7Z,10Z,13Z,16Z,19Z)); TG(16:0/20:4(8Z,11Z,14Z,17Z)/O-18:0); TG(16:0/20:5(5Z,8Z,11Z,14Z,17Z)/16:0); TG(16:0/20:5(5Z,8Z,11Z,14Z,17Z)/18:0); TG(16:0/20:5(5Z,8Z,11Z,14Z,17Z)/20:0); TG(16:0/20:5(5Z,8Z,11Z,14Z,17Z)/22:0); TG(16:0/20:5(5Z,8Z,11Z,14Z,17Z)/24:0); TG(16:0/20:5(5Z,8Z,11Z,14Z,17Z)/14:1(9Z)); TG(16:0/20:5(5Z,8Z,11Z,14Z,17Z)/16:1(9Z)); TG(16:0/20:5(5Z,8Z,11Z,14Z,17Z)/18:1(11Z)); TG(16:0/20:5(5Z,8Z,11Z,14Z,17Z)/18:1(9Z)); TG(16:0/20:5(5Z,8Z,11Z,14Z,17Z)/20:1(11Z)); TG(16:0/20:5(5Z,8Z,11Z,14Z,17Z)/20:3(5Z,8Z,11Z)); TG(16:0/20:5(5Z,8Z,11Z,14Z,17Z)/22:1(13Z)); TG(16:0/20:5(5Z,8Z,11Z,14Z,17Z)/24:1(15Z)); TG(16:0/20:5(5Z,8Z,11Z,14Z,17Z)/18:2(9Z,12Z)); TG(16:0/20:5(5Z,8Z,11Z,14Z,17Z)/18:3(6Z,9Z,12Z)); TG(16:0/20:5(5Z,8Z,11Z,14Z,17Z)/20:2n6); TG(16:0/20:5(5Z,8Z,11Z,14Z,17Z)/20:3n6); TG(16:0/20:5(5Z,8Z,11Z,14Z,17Z)/20:4(5Z,8Z,11Z,14Z)); TG(16:0/20:5(5Z,8Z,11Z,14Z,17Z)/22:2(13Z,16Z)); TG(16:0/20:5(5Z,8Z,11Z,14Z,17Z)/22:4(7Z,10Z,13Z,16Z)); TG(16:0/20:5(5Z,8Z,11Z,14Z,17Z)/22:5(4Z,7Z,10Z,13Z,16Z)); TG(16:0/20:5(5Z,8Z,11Z,14Z,17Z)/18:3(9Z,12Z,15Z)); TG(16:0/20:5(5Z,8Z,11Z,14Z,17Z)/18:4(6Z,9Z,12Z,15Z)); TG(16:0/20:5(5Z,8Z,11Z,14Z,17Z)/20:4(8Z,11Z,14Z,17Z)); TG(16:0/20:5(5Z,8Z,11Z,14Z,17Z)/20:5(5Z,8Z,11Z,14Z,17Z)); TG(16:0/20:5(5Z,8Z,11Z,14Z,17Z)/22:5(7Z,10Z,13Z,16Z,19Z)); TG(16:0/20:5(5Z,8Z,11Z,14Z,17Z)/22:6(4Z,7Z,10Z,13Z,16Z,19Z)); TG(16:0/20:5(5Z,8Z,11Z,14Z,17Z)/O-18:0); TG(16:0/22:5(7Z,10Z,13Z,16Z,19Z)/16:0); TG(16:0/22:5(7Z,10Z,13Z,16Z,19Z)/18:0); TG(16:0/22:5(7Z,10Z,13Z,16Z,19Z)/20:0); TG(16:0/22:5(7Z,10Z,13Z,16Z,19Z)/22:0); TG(16:0/22:5(7Z,10Z,13Z,16Z,19Z)/24:0); TG(16:0/22:5(7Z,10Z,13Z,16Z,19Z)/14:1(9Z)); TG(16:0/22:5(7Z,10Z,13Z,16Z,19Z)/16:1(9Z)); TG(16:0/22:5(7Z,10Z,13Z,16Z,19Z)/18:1(11Z)); TG(16:0/22:5(7Z,10Z,13Z,16Z,19Z)/18:1(9Z)); TG(16:0/22:5(7Z,10Z,13Z,16Z,19Z)/20:1(11Z)); TG(16:0/22:5(7Z,10Z,13Z,16Z,19Z)/20:3(5Z,8Z,11Z)); TG(16:0/22:5(7Z,10Z,13Z,16Z,19Z)/22:1(13Z)); TG(16:0/22:5(7Z,10Z,13Z,16Z,19Z)/24:1(15Z)); TG(16:0/22:5(7Z,10Z,13Z,16Z,19Z)/18:2(9Z,12Z)); TG(16:0/22:5(7Z,10Z,13Z,16Z,19Z)/18:3(6Z,9Z,12Z)); TG(16:0/22:5(7Z,10Z,13Z,16Z,19Z)/20:2n6); TG(16:0/22:5(7Z,10Z,13Z,16Z,19Z)/20:3n6); TG(16:0/22:5(7Z,10Z,13Z,16Z,19Z)/20:4(5Z,8Z,11Z,14Z)); TG(16:0/22:5(7Z,10Z,13Z,16Z,19Z)/22:2(13Z,16Z)); TG(16:0/22:5(7Z,10Z,13Z,16Z,19Z)/22:4(7Z,10Z,13Z,16Z)); TG(16:0/22:5(7Z,10Z,13Z,16Z,19Z)/22:5(4Z,7Z,10Z,13Z,16Z)); TG(16:0/22:5(7Z,10Z,13Z,16Z,19Z)/18:3(9Z,12Z,15Z)); TG(16:0/22:5(7Z,10Z,13Z,16Z,19Z)/18:4(6Z,9Z,12Z,15Z)); TG(16:0/22:5(7Z,10Z,13Z,16Z,19Z)/20:4(8Z,11Z,14Z,17Z)); TG(16:0/22:5(7Z,10Z,13Z,16Z,19Z)/20:5(5Z,8Z,11Z,14Z,17Z)); TG(16:0/22:5(7Z,10Z,13Z,16Z,19Z)/22:5(7Z,10Z,13Z,16Z,19Z)); TG(16:0/22:5(7Z,10Z,13Z,16Z,19Z)/22:6(4Z,7Z,10Z,13Z,16Z,19Z)); TG(16:0/22:5(7Z,10Z,13Z,16Z,19Z)/O-18:0); TG(16:0/22:6(4Z,7Z,10Z,13Z,16Z,19Z)/16:0); TG(16:0/22:6(4Z,7Z,10Z,13Z,16Z,19Z)/18:0); TG(16:0/22:6(4Z,7Z,10Z,13Z,16Z,19Z)/20:0); TG(16:0/22:6(4Z,7Z,10Z,13Z,16Z,19Z)/22:0); TG(16:0/22:6(4Z,7Z,10Z,13Z,16Z,19Z)/24:0); TG(16:0/22:6(4Z,7Z,10Z,13Z,16Z,19Z)/14:1(9Z)); TG(16:0/22:6(4Z,7Z,10Z,13Z,16Z,19Z)/16:1(9Z)); TG(16:0/22:6(4Z,7Z,10Z,13Z,16Z,19Z)/18:1(11Z)); TG(16:0/22:6(4Z,7Z,10Z,13Z,16Z,19Z)/18:1(9Z)); TG(16:0/22:6(4Z,7Z,10Z,13Z,16Z,19Z)/20:1(11Z)); TG(16:0/22:6(4Z,7Z,10Z,13Z,16Z,19Z)/20:3(5Z,8Z,11Z)); TG(16:0/22:6(4Z,7Z,10Z,13Z,16Z,19Z)/22:1(13Z)); TG(16:0/22:6(4Z,7Z,10Z,13Z,16Z,19Z)/24:1(15Z)); TG(16:0/22:6(4Z,7Z,10Z,13Z,16Z,19Z)/18:2(9Z,12Z)); TG(16:0/22:6(4Z,7Z,10Z,13Z,16Z,19Z)/18:3(6Z,9Z,12Z)); TG(16:0/22:6(4Z,7Z,10Z,13Z,16Z,19Z)/20:2n6); TG(16:0/22:6(4Z,7Z,10Z,13Z,16Z,19Z)/20:3n6); TG(16:0/22:6(4Z,7Z,10Z,13Z,16Z,19Z)/20:4(5Z,8Z,11Z,14Z)); TG(16:0/22:6(4Z,7Z,10Z,13Z,16Z,19Z)/22:2(13Z,16Z)); TG(16:0/22:6(4Z,7Z,10Z,13Z,16Z,19Z)/22:4(7Z,10Z,13Z,16Z)); TG(16:0/22:6(4Z,7Z,10Z,13Z,16Z,19Z)/22:5(4Z,7Z,10Z,13Z,16Z)); TG(16:0/22:6(4Z,7Z,10Z,13Z,16Z,19Z)/18:3(9Z,12Z,15Z)); TG(16:0/22:6(4Z,7Z,10Z,13Z,16Z,19Z)/18:4(6Z,9Z,12Z,15Z)); TG(16:0/22:6(4Z,7Z,10Z,13Z,16Z,19Z)/20:4(8Z,11Z,14Z,17Z)); TG(16:0/22:6(4Z,7Z,10Z,13Z,16Z,19Z)/20:5(5Z,8Z,11Z,14Z,17Z)); TG(16:0/22:6(4Z,7Z,10Z,13Z,16Z,19Z)/22:5(7Z,10Z,13Z,16Z,19Z)); TG(16:0/22:6(4Z,7Z,10Z,13Z,16Z,19Z)/22:6(4Z,7Z,10Z,13Z,16Z,19Z)); TG(16:0/22:6(4Z,7Z,10Z,13Z,16Z,19Z)/O-18:0); TG(16:0/O-18:0/16:0); TG(16:0/O-18:0/18:0); TG(16:0/O-18:0/20:0); TG(16:0/O-18:0/22:0); TG(16:0/O-18:0/24:0); TG(16:0/O-18:0/14:1(9Z)); TG(16:0/O-18:0/16:1(9Z)); TG(16:0/O-18:0/18:1(11Z)); TG(16:0/O-18:0/18:1(9Z)); TG(16:0/O-18:0/20:1(11Z)); TG(16:0/O-18:0/20:3(5Z,8Z,11Z)); TG(16:0/O-18:0/22:1(13Z)); TG(16:0/O-18:0/24:1(15Z)); TG(16:0/O-18:0/18:2(9Z,12Z)); TG(16:0/O-18:0/18:3(6Z,9Z,12Z)); TG(16:0/O-18:0/20:2n6); TG(16:0/O-18:0/20:3n6); TG(16:0/O-18:0/20:4(5Z,8Z,11Z,14Z)); TG(16:0/O-18:0/22:2(13Z,16Z)); TG(16:0/O-18:0/22:4(7Z,10Z,13Z,16Z)); TG(16:0/O-18:0/22:5(4Z,7Z,10Z,13Z,16Z)); TG(16:0/O-18:0/18:3(9Z,12Z,15Z)); TG(16:0/O-18:0/18:4(6Z,9Z,12Z,15Z)); TG(16:0/O-18:0/20:4(8Z,11Z,14Z,17Z)); TG(16:0/O-18:0/20:5(5Z,8Z,11Z,14Z,17Z)); TG(16:0/O-18:0/22:5(7Z,10Z,13Z,16Z,19Z)); TG(16:0/O-18:0/22:6(4Z,7Z,10Z,13Z,16Z,19Z)); TG(18:0/14:0/20:0); TG(18:0/14:0/22:0); TG(18:0/14:0/24:0); TG(18:0/14:0/14:1(9Z)); TG(18:0/14:0/20:1(11Z)); TG(18:0/14:0/20:3(5Z,8Z,11Z)); TG(18:0/14:0/22:1(13Z)); TG(18:0/14:0/24:1(15Z)); TG(18:0/14:0/18:3(6Z,9Z,12Z)); TG(18:0/14:0/20:2n6); TG(18:0/14:0/20:3n6); TG(18:0/14:0/20:4(5Z,8Z,11Z,14Z)); TG(18:0/14:0/22:2(13Z,16Z)); TG(18:0/14:0/22:4(7Z,10Z,13Z,16Z)); TG(18:0/14:0/22:5(4Z,7Z,10Z,13Z,16Z)); TG(18:0/14:0/18:3(9Z,12Z,15Z)); TG(18:0/14:0/18:4(6Z,9Z,12Z,15Z)); TG(18:0/14:0/20:4(8Z,11Z,14Z,17Z)); TG(18:0/14:0/20:5(5Z,8Z,11Z,14Z,17Z)); TG(18:0/14:0/22:5(7Z,10Z,13Z,16Z,19Z)); TG(18:0/14:0/22:6(4Z,7Z,10Z,13Z,16Z,19Z)); TG(18:0/14:0/O-18:0); TG(18:0/15:0/18:0); TG(18:0/15:0/20:0); TG(18:0/15:0/22:0); TG(18:0/15:0/24:0); TG(18:0/15:0/14:1(9Z)); TG(18:0/15:0/16:1(9Z)); TG(18:0/15:0/18:1(11Z)); TG(18:0/15:0/18:1(9Z)); TG(18:0/15:0/20:1(11Z)); TG(18:0/15:0/20:3(5Z,8Z,11Z)); TG(18:0/15:0/22:1(13Z)); TG(18:0/15:0/24:1(15Z)); TG(18:0/15:0/18:2(9Z,12Z)); TG(18:0/15:0/18:3(6Z,9Z,12Z)); TG(18:0/15:0/20:2n6); TG(18:0/15:0/20:3n6); TG(18:0/15:0/20:4(5Z,8Z,11Z,14Z)); TG(18:0/15:0/22:2(13Z,16Z)); TG(18:0/15:0/22:4(7Z,10Z,13Z,16Z)); TG(18:0/15:0/22:5(4Z,7Z,10Z,13Z,16Z)); TG(18:0/15:0/18:3(9Z,12Z,15Z)); TG(18:0/15:0/18:4(6Z,9Z,12Z,15Z)); TG(18:0/15:0/20:4(8Z,11Z,14Z,17Z)); TG(18:0/15:0/20:5(5Z,8Z,11Z,14Z,17Z)); TG(18:0/15:0/22:5(7Z,10Z,13Z,16Z,19Z)); TG(18:0/15:0/22:6(4Z,7Z,10Z,13Z,16Z,19Z)); TG(18:0/15:0/O-18:0); TG(18:0/16:0/18:0); TG(18:0/16:0/20:0); TG(18:0/16:0/22:0); TG(18:0/16:0/24:0); TG(18:0/16:0/14:1(9Z)); TG(18:0/16:0/16:1(9Z)); TG(18:0/16:0/18:1(9Z)); TG(18:0/16:0/20:1(11Z)); TG(18:0/16:0/20:3(5Z,8Z,11Z)); TG(18:0/16:0/22:1(13Z)); TG(18:0/16:0/24:1(15Z)); TG(18:0/16:0/18:2(9Z,12Z)); TG(18:0/16:0/18:3(6Z,9Z,12Z)); TG(18:0/16:0/20:2n6); TG(18:0/16:0/20:3n6); TG(18:0/16:0/20:4(5Z,8Z,11Z,14Z)); TG(18:0/16:0/22:2(13Z,16Z)); TG(18:0/16:0/22:4(7Z,10Z,13Z,16Z)); TG(18:0/16:0/22:5(4Z,7Z,10Z,13Z,16Z)); TG(18:0/16:0/18:4(6Z,9Z,12Z,15Z)); TG(18:0/16:0/20:4(8Z,11Z,14Z,17Z)); TG(18:0/16:0/20:5(5Z,8Z,11Z,14Z,17Z)); TG(18:0/16:0/22:5(7Z,10Z,13Z,16Z,19Z)); TG(18:0/16:0/22:6(4Z,7Z,10Z,13Z,16Z,19Z)); TG(18:0/16:0/O-18:0); TG(18:0/18:0/22:0); TG(18:0/18:0/24:0); TG(18:0/18:0/14:1(9Z)); TG(18:0/18:0/16:1(9Z)); TG(18:0/18:0/20:3(5Z,8Z,11Z)); TG(18:0/18:0/22:1(13Z)); TG(18:0/18:0/24:1(15Z)); TG(18:0/18:0/18:3(6Z,9Z,12Z)); TG(18:0/18:0/20:2n6); TG(18:0/18:0/20:3n6); TG(18:0/18:0/22:2(13Z,16Z)); TG(18:0/18:0/22:4(7Z,10Z,13Z,16Z)); TG(18:0/18:0/22:5(4Z,7Z,10Z,13Z,16Z)); TG(18:0/18:0/18:3(9Z,12Z,15Z)); TG(18:0/18:0/18:4(6Z,9Z,12Z,15Z)); TG(18:0/18:0/20:4(8Z,11Z,14Z,17Z)); TG(18:0/18:0/20:5(5Z,8Z,11Z,14Z,17Z)); TG(18:0/18:0/22:5(7Z,10Z,13Z,16Z,19Z)); TG(18:0/18:0/22:6(4Z,7Z,10Z,13Z,16Z,19Z)); TG(18:0/18:0/O-18:0); TG(18:0/20:0/18:0); TG(18:0/20:0/22:0); TG(18:0/20:0/24:0); TG(18:0/20:0/14:1(9Z)); TG(18:0/20:0/16:1(9Z)); TG(18:0/20:0/18:1(11Z)); TG(18:0/20:0/18:1(9Z)); TG(18:0/20:0/20:3(5Z,8Z,11Z)); TG(18:0/20:0/22:1(13Z)); TG(18:0/20:0/24:1(15Z)); TG(18:0/20:0/18:2(9Z,12Z)); TG(18:0/20:0/18:3(6Z,9Z,12Z)); TG(18:0/20:0/20:2n6); TG(18:0/20:0/20:3n6); TG(18:0/20:0/22:2(13Z,16Z)); TG(18:0/20:0/22:4(7Z,10Z,13Z,16Z)); TG(18:0/20:0/22:5(4Z,7Z,10Z,13Z,16Z)); TG(18:0/20:0/18:3(9Z,12Z,15Z)); TG(18:0/20:0/18:4(6Z,9Z,12Z,15Z)); TG(18:0/20:0/20:4(8Z,11Z,14Z,17Z)); TG(18:0/20:0/20:5(5Z,8Z,11Z,14Z,17Z)); TG(18:0/20:0/22:5(7Z,10Z,13Z,16Z,19Z)); TG(18:0/20:0/22:6(4Z,7Z,10Z,13Z,16Z,19Z)); TG(18:0/20:0/O-18:0); TG(18:0/22:0/18:0); TG(18:0/22:0/20:0); TG(18:0/22:0/22:0); TG(18:0/22:0/24:0); TG(18:0/22:0/14:1(9Z)); TG(18:0/22:0/16:1(9Z)); TG(18:0/22:0/18:1(11Z)); TG(18:0/22:0/18:1(9Z)); TG(18:0/22:0/20:1(11Z)); TG(18:0/22:0/20:3(5Z,8Z,11Z)); TG(18:0/22:0/22:1(13Z)); TG(18:0/22:0/24:1(15Z)); TG(18:0/22:0/18:2(9Z,12Z)); TG(18:0/22:0/18:3(6Z,9Z,12Z)); TG(18:0/22:0/20:2n6); TG(18:0/22:0/20:3n6); TG(18:0/22:0/20:4(5Z,8Z,11Z,14Z)); TG(18:0/22:0/22:2(13Z,16Z)); TG(18:0/22:0/22:4(7Z,10Z,13Z,16Z)); TG(18:0/22:0/22:5(4Z,7Z,10Z,13Z,16Z)); TG(18:0/22:0/18:3(9Z,12Z,15Z)); TG(18:0/22:0/18:4(6Z,9Z,12Z,15Z)); TG(18:0/22:0/20:4(8Z,11Z,14Z,17Z)); TG(18:0/22:0/20:5(5Z,8Z,11Z,14Z,17Z)); TG(18:0/22:0/22:5(7Z,10Z,13Z,16Z,19Z)); TG(18:0/22:0/22:6(4Z,7Z,10Z,13Z,16Z,19Z)); TG(18:0/22:0/O-18:0); TG(18:0/24:0/18:0); TG(18:0/24:0/20:0); TG(18:0/24:0/22:0); TG(18:0/24:0/24:0); TG(18:0/24:0/14:1(9Z)); TG(18:0/24:0/16:1(9Z)); TG(18:0/24:0/18:1(11Z)); TG(18:0/24:0/18:1(9Z)); TG(18:0/24:0/20:1(11Z)); TG(18:0/24:0/20:3(5Z,8Z,11Z)); TG(18:0/24:0/22:1(13Z)); TG(18:0/24:0/24:1(15Z)); TG(18:0/24:0/18:2(9Z,12Z)); TG(18:0/24:0/18:3(6Z,9Z,12Z)); TG(18:0/24:0/20:2n6); TG(18:0/24:0/20:3n6); TG(18:0/24:0/20:4(5Z,8Z,11Z,14Z)); TG(18:0/24:0/22:2(13Z,16Z)); TG(18:0/24:0/22:4(7Z,10Z,13Z,16Z)); TG(18:0/24:0/22:5(4Z,7Z,10Z,13Z,16Z)); TG(18:0/24:0/18:3(9Z,12Z,15Z)); TG(18:0/24:0/18:4(6Z,9Z,12Z,15Z)); TG(18:0/24:0/20:4(8Z,11Z,14Z,17Z)); TG(18:0/24:0/20:5(5Z,8Z,11Z,14Z,17Z)); TG(18:0/24:0/22:5(7Z,10Z,13Z,16Z,19Z)); TG(18:0/24:0/22:6(4Z,7Z,10Z,13Z,16Z,19Z)); TG(18:0/24:0/O-18:0); TG(18:0/14:1(9Z)/18:0); TG(18:0/14:1(9Z)/20:0); TG(18:0/14:1(9Z)/22:0); TG(18:0/14:1(9Z)/24:0); TG(18:0/14:1(9Z)/14:1(9Z)); TG(18:0/14:1(9Z)/16:1(9Z)); TG(18:0/14:1(9Z)/18:1(11Z)); TG(18:0/14:1(9Z)/18:1(9Z)); TG(18:0/14:1(9Z)/20:1(11Z)); TG(18:0/14:1(9Z)/20:3(5Z,8Z,11Z)); TG(18:0/14:1(9Z)/22:1(13Z)); TG(18:0/14:1(9Z)/24:1(15Z)); TG(18:0/14:1(9Z)/18:2(9Z,12Z)); TG(18:0/14:1(9Z)/18:3(6Z,9Z,12Z)); TG(18:0/14:1(9Z)/20:2n6); TG(18:0/14:1(9Z)/20:3n6); TG(18:0/14:1(9Z)/20:4(5Z,8Z,11Z,14Z)); TG(18:0/14:1(9Z)/22:2(13Z,16Z)); TG(18:0/14:1(9Z)/22:4(7Z,10Z,13Z,16Z)); TG(18:0/14:1(9Z)/22:5(4Z,7Z,10Z,13Z,16Z)); TG(18:0/14:1(9Z)/18:3(9Z,12Z,15Z)); TG(18:0/14:1(9Z)/18:4(6Z,9Z,12Z,15Z)); TG(18:0/14:1(9Z)/20:4(8Z,11Z,14Z,17Z)); TG(18:0/14:1(9Z)/20:5(5Z,8Z,11Z,14Z,17Z)); TG(18:0/14:1(9Z)/22:5(7Z,10Z,13Z,16Z,19Z)); TG(18:0/14:1(9Z)/22:6(4Z,7Z,10Z,13Z,16Z,19Z)); TG(18:0/14:1(9Z)/O-18:0); TG(18:0/16:1(9Z)/18:0); TG(18:0/16:1(9Z)/20:0); TG(18:0/16:1(9Z)/22:0); TG(18:0/16:1(9Z)/24:0); TG(18:0/16:1(9Z)/14:1(9Z)); TG(18:0/16:1(9Z)/16:1(9Z)); TG(18:0/16:1(9Z)/18:1(11Z)); TG(18:0/16:1(9Z)/18:1(9Z)); TG(18:0/16:1(9Z)/20:1(11Z)); TG(18:0/16:1(9Z)/20:3(5Z,8Z,11Z)); TG(18:0/16:1(9Z)/22:1(13Z)); TG(18:0/16:1(9Z)/24:1(15Z)); TG(18:0/16:1(9Z)/18:2(9Z,12Z)); TG(18:0/16:1(9Z)/18:3(6Z,9Z,12Z)); TG(18:0/16:1(9Z)/20:2n6); TG(18:0/16:1(9Z)/20:3n6); TG(18:0/16:1(9Z)/20:4(5Z,8Z,11Z,14Z)); TG(18:0/16:1(9Z)/22:2(13Z,16Z)); TG(18:0/16:1(9Z)/22:4(7Z,10Z,13Z,16Z)); TG(18:0/16:1(9Z)/22:5(4Z,7Z,10Z,13Z,16Z)); TG(18:0/16:1(9Z)/18:3(9Z,12Z,15Z)); TG(18:0/16:1(9Z)/18:4(6Z,9Z,12Z,15Z)); TG(18:0/16:1(9Z)/20:4(8Z,11Z,14Z,17Z)); TG(18:0/16:1(9Z)/20:5(5Z,8Z,11Z,14Z,17Z)); TG(18:0/16:1(9Z)/22:5(7Z,10Z,13Z,16Z,19Z)); TG(18:0/16:1(9Z)/22:6(4Z,7Z,10Z,13Z,16Z,19Z)); TG(18:0/16:1(9Z)/O-18:0); TG(18:0/18:1(11Z)/18:0)